# Metabolic pathways - Candidatus Nitricoxidivorans perseverans (part 1 of 6)
KEGG pathway npv01100
Organism: Candidatus Nitricoxidivorans perseverans (Prokaryotes > Bacteria > Betaproteobacteria > Nitricoxidivorans)
The steps and any description are KEGG's general ones. This genome's genes are matched to them by orthology.
Class: Pathway map

[Fatty acid biosynthesis, elongation (module M00083, complete in this genome)]
1) Acetyl-[acyl-carrier protein] + Malonyl-[acyl-carrier protein] <=> Acetoacetyl-[acp]. Acetyl-[acyl-carrier protein] + Malonyl-[acyl-carrier protein] <=> Acetoacetyl-[acp] + CO2 + Acyl-carrier protein (R04355, EC 2.3.1.179). Catalysed by 3-oxoacyl-[acyl-carrier-protein] synthase II: fabF (OHM77_03330).
2) Acetoacetyl-[acp] <=> (3R)-3-Hydroxybutanoyl-[acyl-carrier protein]. (3R)-3-Hydroxybutanoyl-[acyl-carrier protein] + NADP+ <=> Acetoacetyl-[acp] + NADPH + H+ (R04533, EC 1.1.1.100). Catalysed by 3-oxoacyl-[acyl-carrier protein] reductase: fabG (OHM77_03340).
3) (3R)-3-Hydroxybutanoyl-[acyl-carrier protein] <=> But-2-enoyl-[acyl-carrier protein]. (3R)-3-Hydroxybutanoyl-[acyl-carrier protein] <=> But-2-enoyl-[acyl-carrier protein] + H2O (R04428, EC 4.2.1.59). Catalysed by 3-hydroxyacyl-[acyl-carrier-protein] dehydratase: fabZ (OHM77_02650).
4) But-2-enoyl-[acyl-carrier protein] <=> Butyryl-[acp]. Butyryl-[acp] + NAD+ <=> But-2-enoyl-[acyl-carrier protein] + NADH + H+ (R04429, EC 1.3.1.9). Catalysed by enoyl-[acyl-carrier protein] reductase I: fabI (OHM77_03470). Alternatively: Butyryl-[acp] + NADP+ <=> But-2-enoyl-[acyl-carrier protein] + NADPH + H+ (R04430, EC 1.3.1.10). Catalysed by enoyl-[acyl-carrier protein] reductase I: fabI.
5) Butyryl-[acp] + Malonyl-[acyl-carrier protein] <=> 3-Oxohexanoyl-[acp]. Butyryl-[acp] + Malonyl-[acyl-carrier protein] <=> 3-Oxohexanoyl-[acp] + CO2 + Acyl-carrier protein (R04952, EC 2.3.1.179). Catalysed by 3-oxoacyl-[acyl-carrier-protein] synthase II: fabF.
6) 3-Oxohexanoyl-[acp] <=> (3R)-3-Hydroxyhexanoyl-[acyl-carrier protein]. (3R)-3-Hydroxyhexanoyl-[acyl-carrier protein] + NADP+ <=> 3-Oxohexanoyl-[acp] + NADPH + H+ (R04953, EC 1.1.1.100). Catalysed by 3-oxoacyl-[acyl-carrier protein] reductase: fabG.
7) (3R)-3-Hydroxyhexanoyl-[acyl-carrier protein] <=> trans-Hex-2-enoyl-[acp]. (3R)-3-Hydroxyhexanoyl-[acyl-carrier protein] <=> trans-Hex-2-enoyl-[acp] + H2O (R04954, EC 4.2.1.59). Catalysed by 3-hydroxyacyl-[acyl-carrier-protein] dehydratase: fabZ.
8) trans-Hex-2-enoyl-[acp] <=> Hexanoyl-[acp]. Hexanoyl-[acp] + NAD+ <=> trans-Hex-2-enoyl-[acp] + NADH + H+ (R04955, EC 1.3.1.9). Catalysed by enoyl-[acyl-carrier protein] reductase I: fabI. Alternatively: Hexanoyl-[acp] + NADP+ <=> trans-Hex-2-enoyl-[acp] + NADPH + H+ (R04956, EC 1.3.1.10). Catalysed by enoyl-[acyl-carrier protein] reductase I: fabI.
9) Hexanoyl-[acp] + Malonyl-[acyl-carrier protein] <=> 3-Oxooctanoyl-[acp]. Hexanoyl-[acp] + Malonyl-[acyl-carrier protein] <=> 3-Oxooctanoyl-[acp] + CO2 + Acyl-carrier protein (R04957, EC 2.3.1.179). Catalysed by 3-oxoacyl-[acyl-carrier-protein] synthase II: fabF.
10) 3-Oxooctanoyl-[acp] <=> (3R)-3-Hydroxyoctanoyl-[acyl-carrier protein]. (3R)-3-Hydroxyoctanoyl-[acyl-carrier protein] + NADP+ <=> 3-Oxooctanoyl-[acp] + NADPH + H+ (R04536, EC 1.1.1.100). Catalysed by 3-oxoacyl-[acyl-carrier protein] reductase: fabG.
11) (3R)-3-Hydroxyoctanoyl-[acyl-carrier protein] <=> trans-Oct-2-enoyl-[acp]. (3R)-3-Hydroxyoctanoyl-[acyl-carrier protein] <=> trans-Oct-2-enoyl-[acp] + H2O (R04537, EC 4.2.1.59). Catalysed by 3-hydroxyacyl-[acyl-carrier-protein] dehydratase: fabZ.
12) trans-Oct-2-enoyl-[acp] <=> Octanoyl-[acp]. Octanoyl-[acp] + NAD+ <=> trans-Oct-2-enoyl-[acp] + NADH + H+ (R04958, EC 1.3.1.9). Catalysed by enoyl-[acyl-carrier protein] reductase I: fabI. Alternatively: Octanoyl-[acp] + NADP+ <=> trans-Oct-2-enoyl-[acp] + NADPH + H+ (R04959, EC 1.3.1.10). Catalysed by enoyl-[acyl-carrier protein] reductase I: fabI.
13) Octanoyl-[acp] + Malonyl-[acyl-carrier protein] <=> 3-Oxodecanoyl-[acp]. Octanoyl-[acp] + Malonyl-[acyl-carrier protein] <=> 3-Oxodecanoyl-[acp] + CO2 + Acyl-carrier protein (R04960, EC 2.3.1.179). Catalysed by 3-oxoacyl-[acyl-carrier-protein] synthase II: fabF.
14) 3-Oxodecanoyl-[acp] <=> (3R)-3-Hydroxydecanoyl-[acyl-carrier protein]. (3R)-3-Hydroxydecanoyl-[acyl-carrier protein] + NADP+ <=> 3-Oxodecanoyl-[acp] + NADPH (R04534, EC 1.1.1.100). Catalysed by 3-oxoacyl-[acyl-carrier protein] reductase: fabG.
15) (3R)-3-Hydroxydecanoyl-[acyl-carrier protein] <=> trans-Dec-2-enoyl-[acp]. (3R)-3-Hydroxydecanoyl-[acyl-carrier protein] <=> trans-Dec-2-enoyl-[acp] + H2O (R04535, EC 4.2.1.59). Catalysed by 3-hydroxyacyl-[acyl-carrier-protein] dehydratase: fabZ.
16) trans-Dec-2-enoyl-[acp] <=> Decanoyl-[acp]. Decanoyl-[acp] + NAD+ <=> trans-Dec-2-enoyl-[acp] + NADH + H+ (R04961, EC 1.3.1.9). Catalysed by enoyl-[acyl-carrier protein] reductase I: fabI. Alternatively: Decanoyl-[acp] + NADP+ <=> trans-Dec-2-enoyl-[acp] + NADPH + H+ (R04962, EC 1.3.1.10). Catalysed by enoyl-[acyl-carrier protein] reductase I: fabI.
17) Decanoyl-[acp] + Malonyl-[acyl-carrier protein] <=> 3-Oxododecanoyl-[acp]. Decanoyl-[acp] + Malonyl-[acyl-carrier protein] <=> 3-Oxododecanoyl-[acp] + CO2 + Acyl-carrier protein (R04963, EC 2.3.1.179). Catalysed by 3-oxoacyl-[acyl-carrier-protein] synthase II: fabF.
18) 3-Oxododecanoyl-[acp] <=> (3R)-3-Hydroxydodecanoyl-[acyl-carrier protein]. (3R)-3-Hydroxydodecanoyl-[acyl-carrier protein] + NADP+ <=> 3-Oxododecanoyl-[acp] + NADPH + H+ (R04964, EC 1.1.1.100). Catalysed by 3-oxoacyl-[acyl-carrier protein] reductase: fabG.
19) (3R)-3-Hydroxydodecanoyl-[acyl-carrier protein] <=> trans-Dodec-2-enoyl-[acp]. (3R)-3-Hydroxydodecanoyl-[acyl-carrier protein] <=> trans-Dodec-2-enoyl-[acp] + H2O (R04965, EC 4.2.1.59). Catalysed by 3-hydroxyacyl-[acyl-carrier-protein] dehydratase: fabZ.
20) trans-Dodec-2-enoyl-[acp] <=> Dodecanoyl-[acyl-carrier protein]. Dodecanoyl-[acyl-carrier protein] + NAD+ <=> trans-Dodec-2-enoyl-[acp] + NADH + H+ (R04724, EC 1.3.1.9). Catalysed by enoyl-[acyl-carrier protein] reductase I: fabI. Alternatively: Dodecanoyl-[acyl-carrier protein] + NADP+ <=> trans-Dodec-2-enoyl-[acp] + NADPH + H+ (R04725, EC 1.3.1.10). Catalysed by enoyl-[acyl-carrier protein] reductase I: fabI.
21) Dodecanoyl-[acyl-carrier protein] + Malonyl-[acyl-carrier protein] <=> 3-Oxotetradecanoyl-[acp]. Dodecanoyl-[acyl-carrier protein] + Malonyl-[acyl-carrier protein] <=> 3-Oxotetradecanoyl-[acp] + CO2 + Acyl-carrier protein (R04726, EC 2.3.1.179). Catalysed by 3-oxoacyl-[acyl-carrier-protein] synthase II: fabF.
22) 3-Oxotetradecanoyl-[acp] <=> (3R)-3-Hydroxytetradecanoyl-[acyl-carrier protein]. (3R)-3-Hydroxytetradecanoyl-[acyl-carrier protein] + NADP+ <=> 3-Oxotetradecanoyl-[acp] + NADPH + H+ (R04566, EC 1.1.1.100). Catalysed by 3-oxoacyl-[acyl-carrier protein] reductase: fabG.
23) (3R)-3-Hydroxytetradecanoyl-[acyl-carrier protein] <=> trans-Tetradec-2-enoyl-[acp]. (3R)-3-Hydroxytetradecanoyl-[acyl-carrier protein] <=> trans-Tetradec-2-enoyl-[acp] + H2O (R04568, EC 4.2.1.59). Catalysed by 3-hydroxyacyl-[acyl-carrier-protein] dehydratase: fabZ.
24) trans-Tetradec-2-enoyl-[acp] <=> Tetradecanoyl-[acp]. Tetradecanoyl-[acp] + NAD+ <=> trans-Tetradec-2-enoyl-[acp] + NADH + H+ (R04966, EC 1.3.1.9). Catalysed by enoyl-[acyl-carrier protein] reductase I: fabI. Alternatively: Tetradecanoyl-[acp] + NADP+ <=> trans-Tetradec-2-enoyl-[acp] + NADPH + H+ (R04967, EC 1.3.1.10). Catalysed by enoyl-[acyl-carrier protein] reductase I: fabI.
25) Tetradecanoyl-[acp] + Malonyl-[acyl-carrier protein] <=> 3-Oxohexadecanoyl-[acp]. Tetradecanoyl-[acp] + Malonyl-[acyl-carrier protein] <=> 3-Oxohexadecanoyl-[acp] + CO2 + Acyl-carrier protein (R04968, EC 2.3.1.179). Catalysed by 3-oxoacyl-[acyl-carrier-protein] synthase II: fabF.
26) 3-Oxohexadecanoyl-[acp] <=> (3R)-3-Hydroxypalmitoyl-[acyl-carrier protein]. (3R)-3-Hydroxypalmitoyl-[acyl-carrier protein] + NADP+ <=> 3-Oxohexadecanoyl-[acp] + NADPH + H+ (R04543, EC 1.1.1.100). Catalysed by 3-oxoacyl-[acyl-carrier protein] reductase: fabG.
27) (3R)-3-Hydroxypalmitoyl-[acyl-carrier protein] <=> trans-Hexadec-2-enoyl-[acp]. (3R)-3-Hydroxypalmitoyl-[acyl-carrier protein] <=> trans-Hexadec-2-enoyl-[acp] + H2O (R04544, EC 4.2.1.59). Catalysed by 3-hydroxyacyl-[acyl-carrier-protein] dehydratase: fabZ.
28) trans-Hexadec-2-enoyl-[acp] <=> Hexadecanoyl-[acp]. Hexadecanoyl-[acp] + NAD+ <=> trans-Hexadec-2-enoyl-[acp] + NADH + H+ (R04969, EC 1.3.1.9). Catalysed by enoyl-[acyl-carrier protein] reductase I: fabI. Alternatively: Hexadecanoyl-[acp] + NADP+ <=> trans-Hexadec-2-enoyl-[acp] + NADPH + H+ (R04970, EC 1.3.1.10). Catalysed by enoyl-[acyl-carrier protein] reductase I: fabI.

[Citrate cycle (TCA cycle, Krebs cycle) (module M00009, complete in this genome)]
1) Acetyl-CoA + Oxaloacetate <=> Citrate. Citrate + CoA <=> Acetyl-CoA + H2O + Oxaloacetate (R00351, EC 2.3.3.1). Catalysed by citrate synthase: gltA (OHM77_04215).
2) Citrate <=> Isocitrate. Citrate <=> cis-Aconitate + H2O (R01325, EC 4.2.1.3). Catalysed by aconitate hydratase 2 / 2-methylisocitrate dehydratase: acnB (OHM77_12855). Then: Isocitrate <=> cis-Aconitate + H2O (R01900, EC 4.2.1.3). Catalysed by aconitate hydratase 2 / 2-methylisocitrate dehydratase: acnB. Alternatively: Citrate <=> Isocitrate (R01324, EC 4.2.1.3). Catalysed by aconitate hydratase 2 / 2-methylisocitrate dehydratase: acnB.
3) Isocitrate <=> 2-Oxoglutarate. Isocitrate + NADP+ <=> Oxalosuccinate + NADPH + H+ (R01899, EC 1.1.1.42). Catalysed by isocitrate dehydrogenase: OHM77_12850. Then: Oxalosuccinate <=> 2-Oxoglutarate + CO2 (R00268, EC 1.1.1.42). Catalysed by isocitrate dehydrogenase: OHM77_12850. Alternatively: Isocitrate + NADP+ <=> 2-Oxoglutarate + CO2 + NADPH + H+ (R00267, EC 1.1.1.42). Catalysed by isocitrate dehydrogenase: OHM77_12850.
4) 2-Oxoglutarate + Enzyme N6-(lipoyl)lysine => [Dihydrolipoyllysine-residue succinyltransferase] S-succinyldihydrolipoyllysine. 2-Oxoglutarate + Thiamin diphosphate <=> 3-Carboxy-1-hydroxypropyl-ThPP + CO2 (R00621, EC 1.2.4.2). Catalysed by 2-oxoglutarate dehydrogenase E1 component: OHM77_04210. Then: 3-Carboxy-1-hydroxypropyl-ThPP + Enzyme N6-(lipoyl)lysine <=> [Dihydrolipoyllysine-residue succinyltransferase] S-succinyldihydrolipoyllysine + Thiamin diphosphate (R03316, EC 1.2.4.2). Catalysed by 2-oxoglutarate dehydrogenase E1 component: OHM77_04210. Alternatively: 2-Oxoglutarate + Enzyme N6-(lipoyl)lysine <=> [Dihydrolipoyllysine-residue succinyltransferase] S-succinyldihydrolipoyllysine + CO2 (R01700, EC 1.2.4.2). Catalysed by 2-oxoglutarate dehydrogenase E1 component: OHM77_04210.
5) [Dihydrolipoyllysine-residue succinyltransferase] S-succinyldihydrolipoyllysine => Succinyl-CoA + Enzyme N6-(dihydrolipoyl)lysine. Succinyl-CoA + Enzyme N6-(dihydrolipoyl)lysine <=> CoA + [Dihydrolipoyllysine-residue succinyltransferase] S-succinyldihydrolipoyllysine (R02570, EC 2.3.1.61). Catalysed by 2-oxoglutarate dehydrogenase E2 component (dihydrolipoamide succinyltransferase): odhB (OHM77_04205).
6) Enzyme N6-(dihydrolipoyl)lysine <=> Enzyme N6-(lipoyl)lysine. Enzyme N6-(dihydrolipoyl)lysine + NAD+ <=> Enzyme N6-(lipoyl)lysine + NADH + H+ (R07618, EC 1.8.1.4). Catalysed by dihydrolipoyl dehydrogenase: lpdA (OHM77_04200).
Alternative to steps 4-5: 2-Oxoglutarate <=> Succinyl-CoA. 2 Reduced ferredoxin + Succinyl-CoA + CO2 + 2 H+ <=> 2 Oxidized ferredoxin + 2-Oxoglutarate + CoA (R01197, EC 1.2.7.11, 1.2.7.3). Catalysed by 2-oxoglutarate/2-oxoacid ferredoxin oxidoreductase subunit alpha: OHM77_12800, OHM77_12885; 2-oxoglutarate/2-oxoacid ferredoxin oxidoreductase subunit beta: OHM77_12805, OHM77_12880; 2-oxoglutarate ferredoxin oxidoreductase subunit delta: OHM77_12795; 2-oxoglutarate ferredoxin oxidoreductase subunit gamma: OHM77_12810.
7) Succinyl-CoA <=> Succinate. ATP + Succinate + CoA <=> ADP + Orthophosphate + Succinyl-CoA (R00405, EC 6.2.1.5). Catalysed by succinyl-CoA synthetase alpha subunit: sucD (OHM77_12345); succinyl-CoA synthetase beta subunit: sucC (OHM77_12340).
8) Succinate <=> Fumarate. Quinone + Succinate <=> Hydroquinone + Fumarate (R02164, EC 1.3.5.1). Catalysed by succinate dehydrogenase flavoprotein subunit: sdhA (OHM77_04230); succinate dehydrogenase iron-sulfur subunit: OHM77_04225; succinate dehydrogenase cytochrome b subunit: sdhC (OHM77_04240); succinate dehydrogenase membrane anchor subunit: sdhD (OHM77_04235).
9) Fumarate <=> (S)-Malate. (S)-Malate <=> Fumarate + H2O (R01082, EC 4.2.1.2). Catalysed by fumarate hydratase, class I: OHM77_01675; fumarate hydratase, class II: fumC (OHM77_01575).
10) (S)-Malate <=> Oxaloacetate. (S)-Malate + NAD+ <=> Oxaloacetate + NADH + H+ (R00342, EC 1.1.1.37). Catalysed by malate dehydrogenase: OHM77_04245.

[Valine/isoleucine biosynthesis, pyruvate => valine / 2-oxobutanoate => isoleucine (module M00019, complete in this genome)]
1) Pyruvate <=> (S)-2-Acetolactate. (S)-2-Acetolactate + CO2 <=> 2 Pyruvate (R00226, EC 2.2.1.6). Catalysed by acetolactate synthase I/II/III large subunit: OHM77_04385, ilvB (OHM77_12645); acetolactate synthase I/III small subunit: ilvN (OHM77_12650).
2) (S)-2-Acetolactate <=> 3-Hydroxy-3-methyl-2-oxobutanoic acid (R05071, EC 1.1.1.86). Catalysed by ketol-acid reductoisomerase: ilvC (OHM77_12655).
3) 3-Hydroxy-3-methyl-2-oxobutanoic acid => (R)-2,3-Dihydroxy-3-methylbutanoate. (R)-2,3-Dihydroxy-3-methylbutanoate + NADP+ <=> 3-Hydroxy-3-methyl-2-oxobutanoic acid + NADPH + H+ (R04440, EC 1.1.1.86). Catalysed by ketol-acid reductoisomerase: ilvC.
Alternative to steps 2-3: (S)-2-Acetolactate => (R)-2,3-Dihydroxy-3-methylbutanoate. (R)-2,3-Dihydroxy-3-methylbutanoate + NADP+ <=> (S)-2-Acetolactate + NADPH + H+ (R04439, EC 1.1.1.86). Catalysed by ketol-acid reductoisomerase: ilvC.
4) (R)-2,3-Dihydroxy-3-methylbutanoate <=> 3-Methyl-2-oxobutanoic acid. (R)-2,3-Dihydroxy-3-methylbutanoate <=> 3-Methyl-2-oxobutanoic acid + H2O (R04441, EC 4.2.1.9). Catalysed by dihydroxy-acid dehydratase: ilvD (OHM77_08235).
5) 3-Methyl-2-oxobutanoic acid <=> L-Valine. L-Valine + 2-Oxoglutarate <=> 3-Methyl-2-oxobutanoic acid + L-Glutamate (R01214, EC 2.6.1.42). Catalysed by branched-chain amino acid aminotransferase: OHM77_06240.
6) New starting compound: 2-Oxobutanoate <=> (S)-2-Aceto-2-hydroxybutanoate. Pyruvate + 2-Oxobutanoate <=> (S)-2-Aceto-2-hydroxybutanoate + CO2 (R08648, EC 2.2.1.6). Catalysed by acetolactate synthase I/II/III large subunit: OHM77_04385, ilvB; acetolactate synthase I/III small subunit: ilvN.
7) (S)-2-Aceto-2-hydroxybutanoate <=> (R)-3-Hydroxy-3-methyl-2-oxopentanoate (R05069, EC 1.1.1.86). Catalysed by ketol-acid reductoisomerase: ilvC.
8) (R)-3-Hydroxy-3-methyl-2-oxopentanoate => (R)-2,3-Dihydroxy-3-methylpentanoate. (R)-2,3-Dihydroxy-3-methylpentanoate + NADP+ <=> (R)-3-Hydroxy-3-methyl-2-oxopentanoate + NADPH + H+ (R05068, EC 1.1.1.86). Catalysed by ketol-acid reductoisomerase: ilvC.
9) (R)-2,3-Dihydroxy-3-methylpentanoate <=> (S)-3-Methyl-2-oxopentanoic acid. (R)-2,3-Dihydroxy-3-methylpentanoate <=> (S)-3-Methyl-2-oxopentanoic acid + H2O (R05070, EC 4.2.1.9). Catalysed by dihydroxy-acid dehydratase: ilvD.
10) (S)-3-Methyl-2-oxopentanoic acid <=> L-Isoleucine. L-Isoleucine + 2-Oxoglutarate <=> (S)-3-Methyl-2-oxopentanoic acid + L-Glutamate (R02199, EC 2.6.1.42). Catalysed by branched-chain amino acid aminotransferase: OHM77_06240.

[Histidine biosynthesis, PRPP => histidine (module M00026, complete in this genome)]
1) 5-Phospho-alpha-D-ribose 1-diphosphate <=> 1-(5-Phospho-D-ribosyl)-ATP. 1-(5-Phospho-D-ribosyl)-ATP + Diphosphate <=> ATP + 5-Phospho-alpha-D-ribose 1-diphosphate (R01071, EC 2.4.2.17). Catalysed by ATP phosphoribosyltransferase: hisG (OHM77_03095), hisG (OHM77_06760).
2) 1-(5-Phospho-D-ribosyl)-ATP <=> Phosphoribosyl-AMP. 1-(5-Phospho-D-ribosyl)-ATP + H2O <=> Phosphoribosyl-AMP + Diphosphate (R04035, EC 3.6.1.31). Catalysed by phosphoribosyl-ATP pyrophosphohydrolase: OHM77_06725.
3) Phosphoribosyl-AMP <=> 5-(5-Phospho-D-ribosylaminoformimino)-1-(5-phosphoribosyl)-imidazole-4-carboxamide. Phosphoribosyl-AMP + H2O <=> 5-(5-Phospho-D-ribosylaminoformimino)-1-(5-phosphoribosyl)-imidazole-4-carboxamide (R04037, EC 3.5.4.19). Catalysed by phosphoribosyl-AMP cyclohydrolase: hisI (OHM77_06730).
4) 5-(5-Phospho-D-ribosylaminoformimino)-1-(5-phosphoribosyl)-imidazole-4-carboxamide <=> N-(5'-Phospho-D-1'-ribulosylformimino)-5-amino-1-(5''-phospho-D-ribosyl)-4-imidazolecarboxamide (R04640, EC 5.3.1.16). Catalysed by phosphoribosylformimino-5-aminoimidazole carboxamide ribotide isomerase: hisA (OHM77_06740).
5) N-(5'-Phospho-D-1'-ribulosylformimino)-5-amino-1-(5''-phospho-D-ribosyl)-4-imidazolecarboxamide <=> D-erythro-1-(Imidazol-4-yl)glycerol 3-phosphate. N-(5'-Phospho-D-1'-ribulosylformimino)-5-amino-1-(5''-phospho-D-ribosyl)-4-imidazolecarboxamide + L-Glutamine <=> D-erythro-1-(Imidazol-4-yl)glycerol 3-phosphate + 1-(5'-Phosphoribosyl)-5-amino-4-imidazolecarboxamide + L-Glutamate (R04558, EC 4.3.2.10). Catalysed by imidazole glycerol-phosphate synthase subunit HisF: hisF (OHM77_06735); imidazole glycerol-phosphate synthase subunit HisH: hisH (OHM77_06745).
6) D-erythro-1-(Imidazol-4-yl)glycerol 3-phosphate <=> 3-(Imidazol-4-yl)-2-oxopropyl phosphate. D-erythro-1-(Imidazol-4-yl)glycerol 3-phosphate <=> 3-(Imidazol-4-yl)-2-oxopropyl phosphate + H2O (R03457, EC 4.2.1.19). Catalysed by imidazoleglycerol-phosphate dehydratase: hisB (OHM77_06750).
7) 3-(Imidazol-4-yl)-2-oxopropyl phosphate <=> L-Histidinol phosphate. L-Histidinol phosphate + 2-Oxoglutarate <=> 3-(Imidazol-4-yl)-2-oxopropyl phosphate + L-Glutamate (R03243, EC 2.6.1.9). Catalysed by histidinol-phosphate aminotransferase: hisC (OHM77_04340), hisC (OHM77_12150).
8) L-Histidinol phosphate <=> L-Histidinol. L-Histidinol phosphate + H2O <=> L-Histidinol + Orthophosphate (R03013, EC 3.1.3.15). Catalysed by histidinol-phosphatase: OHM77_05840.
9) L-Histidinol <=> L-Histidinal. L-Histidinol + NAD+ <=> L-Histidinal + NADH + H+ (R03012, EC 1.1.1.23). Catalysed by histidinol dehydrogenase: hisD (OHM77_06755).
10) L-Histidinal <=> L-Histidine. L-Histidinal + H2O + NAD+ <=> L-Histidine + NADH + H+ (R01163, EC 1.1.1.23). Catalysed by histidinol dehydrogenase: hisD.

[Glycolysis (Embden-Meyerhof pathway), glucose => pyruvate (module M00001, complete in this genome)]
1) alpha-D-Glucose <=> alpha-D-Glucose 6-phosphate. ATP + alpha-D-Glucose <=> ADP + alpha-D-Glucose 6-phosphate (R01786, EC 2.7.1.2). Catalysed by glucokinase: OHM77_07365.
2) alpha-D-Glucose 6-phosphate <=> D-Fructose 6-phosphate (R13199, EC 5.3.1.9). Catalysed by glucose-6-phosphate isomerase: pgi (OHM77_07430).
3) D-Fructose 6-phosphate <=> D-Fructose 1,6-bisphosphate. ATP + D-Fructose 6-phosphate <=> ADP + D-Fructose 1,6-bisphosphate (R00756, EC 2.7.1.11). Catalysed by ATP-dependent phosphofructokinase / diphosphate-dependent phosphofructokinase: OHM77_05020.
4) D-Fructose 1,6-bisphosphate <=> Glycerone phosphate + D-Glyceraldehyde 3-phosphate (R01068, EC 4.1.2.13). Catalysed by fructose-bisphosphate aldolase, class II: fba (OHM77_06505).
5) Glycerone phosphate <=> D-Glyceraldehyde 3-phosphate. D-Glyceraldehyde 3-phosphate <=> Glycerone phosphate (R01015, EC 5.3.1.1). Catalysed by triosephosphate isomerase (TIM): tpiA (OHM77_13365).
6) D-Glyceraldehyde 3-phosphate <=> 3-Phospho-D-glyceroyl phosphate. D-Glyceraldehyde 3-phosphate + Orthophosphate + NAD+ <=> 3-Phospho-D-glyceroyl phosphate + NADH + H+ (R01061, EC 1.2.1.12). Catalysed by glyceraldehyde 3-phosphate dehydrogenase (phosphorylating): gap (OHM77_06520).
7) 3-Phospho-D-glyceroyl phosphate <=> 3-Phospho-D-glycerate. ATP + 3-Phospho-D-glycerate <=> ADP + 3-Phospho-D-glyceroyl phosphate (R01512, EC 2.7.2.3). Catalysed by phosphoglycerate kinase: OHM77_06515.
8) 3-Phospho-D-glycerate <=> 2-Phospho-D-glycerate. 2-Phospho-D-glycerate <=> 3-Phospho-D-glycerate (R01518, EC 5.4.2.11). Catalysed by 2,3-bisphosphoglycerate-dependent phosphoglycerate mutase: gpmA (OHM77_10855).
9) 2-Phospho-D-glycerate <=> Phosphoenolpyruvate. 2-Phospho-D-glycerate <=> Phosphoenolpyruvate + H2O (R00658, EC 4.2.1.11). Catalysed by enolase 1/2/3: eno (OHM77_03055).
10) Phosphoenolpyruvate <=> Pyruvate. ATP + Pyruvate <=> ADP + Phosphoenolpyruvate (R00200, EC 2.7.1.40). Catalysed by pyruvate kinase: pyk (OHM77_06510).

[Lysine biosynthesis, succinyl-DAP pathway, aspartate => lysine (module M00016, complete in this genome)]
1) L-Aspartate <=> 4-Phospho-L-aspartate. ATP + L-Aspartate <=> ADP + 4-Phospho-L-aspartate (R00480, EC 2.7.2.4). Catalysed by aspartate kinase: OHM77_13585.
2) 4-Phospho-L-aspartate <=> L-Aspartate 4-semialdehyde. L-Aspartate 4-semialdehyde + Orthophosphate + NADP+ <=> 4-Phospho-L-aspartate + NADPH + H+ (R02291, EC 1.2.1.11). Catalysed by aspartate-semialdehyde dehydrogenase: asd (OHM77_04850).
3) L-Aspartate 4-semialdehyde <=> (2S,4S)-4-Hydroxy-2,3,4,5-tetrahydrodipicolinate. L-Aspartate 4-semialdehyde + Pyruvate <=> (2S,4S)-4-Hydroxy-2,3,4,5-tetrahydrodipicolinate + H2O (R10147, EC 4.3.3.7). Catalysed by 4-hydroxy-tetrahydrodipicolinate synthase: dapA (OHM77_13540).
4) (2S,4S)-4-Hydroxy-2,3,4,5-tetrahydrodipicolinate <=> 2,3,4,5-Tetrahydrodipicolinate. 2,3,4,5-Tetrahydrodipicolinate + NAD+ + H2O <=> (2S,4S)-4-Hydroxy-2,3,4,5-tetrahydrodipicolinate + NADH + H+ (R04198, EC 1.17.1.8). Catalysed by 4-hydroxy-tetrahydrodipicolinate reductase: dapB (OHM77_13240). Alternatively: 2,3,4,5-Tetrahydrodipicolinate + NADP+ + H2O <=> (2S,4S)-4-Hydroxy-2,3,4,5-tetrahydrodipicolinate + NADPH + H+ (R04199, EC 1.17.1.8). Catalysed by 4-hydroxy-tetrahydrodipicolinate reductase: dapB.
5) 2,3,4,5-Tetrahydrodipicolinate <=> N-Succinyl-2-L-amino-6-oxoheptanedioate. Succinyl-CoA + 2,3,4,5-Tetrahydrodipicolinate + H2O <=> CoA + N-Succinyl-2-L-amino-6-oxoheptanedioate (R04365, EC 2.3.1.117). Catalysed by 2,3,4,5-tetrahydropyridine-2,6-dicarboxylate N-succinyltransferase: dapD (OHM77_03995).
6) N-Succinyl-2-L-amino-6-oxoheptanedioate <=> N-Succinyl-LL-2,6-diaminoheptanedioate. N-Succinyl-LL-2,6-diaminoheptanedioate + 2-Oxoglutarate <=> N-Succinyl-2-L-amino-6-oxoheptanedioate + L-Glutamate (R04475, EC 2.6.1.17). Catalysed by acetylornithine/N-succinyldiaminopimelate aminotransferase: OHM77_04995; N-succinyldiaminopimelate aminotransferase: dapC (OHM77_03990).
7) N-Succinyl-LL-2,6-diaminoheptanedioate <=> LL-2,6-Diaminoheptanedioate. N-Succinyl-LL-2,6-diaminoheptanedioate + H2O <=> Succinate + LL-2,6-Diaminoheptanedioate (R02734, EC 3.5.1.18). Catalysed by succinyl-diaminopimelate desuccinylase: dapE (OHM77_04005).
8) LL-2,6-Diaminoheptanedioate <=> meso-2,6-Diaminoheptanedioate (R02735, EC 5.1.1.7). Catalysed by diaminopimelate epimerase: dapF (OHM77_11375).
9) meso-2,6-Diaminoheptanedioate <=> L-Lysine. meso-2,6-Diaminoheptanedioate <=> L-Lysine + CO2 (R00451, EC 4.1.1.20). Catalysed by diaminopimelate decarboxylase: lysA (OHM77_11425).

[Heme biosynthesis, plants and bacteria, glutamate => heme (module M00121, complete in this genome)]
1) L-Glutamate <=> L-Glutamyl-tRNA(Glu). tRNA(Glu) + L-Glutamate + ATP <=> L-Glutamyl-tRNA(Glu) + Diphosphate + AMP (R05578, EC 6.1.1.17). Catalysed by glutamyl-tRNA synthetase: gltX (OHM77_04675).
2) L-Glutamyl-tRNA(Glu) <=> (S)-4-Amino-5-oxopentanoate. L-Glutamyl-tRNA(Glu) + NADPH + H+ <=> (S)-4-Amino-5-oxopentanoate + tRNA(Glu) + NADP+ (R04109, EC 1.2.1.70). Catalysed by glutamyl-tRNA reductase: hemA (OHM77_06305).
3) (S)-4-Amino-5-oxopentanoate <=> 5-Aminolevulinate. 5-Aminolevulinate <=> (S)-4-Amino-5-oxopentanoate (R02272, EC 5.4.3.8). Catalysed by glutamate-1-semialdehyde 2,1-aminomutase: hemL (OHM77_07885).
4) 5-Aminolevulinate <=> Porphobilinogen. 2 5-Aminolevulinate <=> Porphobilinogen + 2 H2O (R00036, EC 4.2.1.24). Catalysed by porphobilinogen synthase: hemB (OHM77_11005).
5) Porphobilinogen <=> Hydroxymethylbilane. 4 Porphobilinogen + H2O <=> Hydroxymethylbilane + 4 Ammonia (R00084, EC 2.5.1.61). Catalysed by hydroxymethylbilane synthase: hemC (OHM77_06360).
6) Hydroxymethylbilane <=> Uroporphyrinogen III. Hydroxymethylbilane <=> Uroporphyrinogen III + H2O (R03165, EC 4.2.1.75). Catalysed by uroporphyrinogen-III synthase: OHM77_06365.
7) Uroporphyrinogen III <=> Coproporphyrinogen III. Uroporphyrinogen III <=> Coproporphyrinogen III + 4 CO2 (R03197, EC 4.1.1.37). Catalysed by uroporphyrinogen decarboxylase: OHM77_05305, hemE (OHM77_08400).
8) Coproporphyrinogen III <=> Protoporphyrinogen IX. Coproporphyrinogen III + 2 S-Adenosyl-L-methionine <=> Protoporphyrinogen IX + 2 CO2 + 2 L-Methionine + 2 5'-Deoxyadenosine (R06895, EC 1.3.98.3). Catalysed by oxygen-independent coproporphyrinogen III oxidase: hemN (OHM77_13160).
9) Protoporphyrinogen IX <=> Protoporphyrin. Protoporphyrinogen IX + 3 Acceptor <=> Protoporphyrin + 3 Reduced acceptor (R12605, EC 1.3.99.-). Catalysed by protoporphyrinogen IX oxidase: OHM77_08025.
10) Protoporphyrin <=> Heme. Protoporphyrin + Fe2+ <=> Heme + 2 H+ (R00310, EC 4.98.1.1). Catalysed by protoporphyrin/coproporphyrin ferrochelatase: hemH (OHM77_13205).

[Cobalamin biosynthesis, cobyrinate a,c-diamide => cobalamin (module M00122, complete in this genome)]
1) Cob(II)yrinate a,c diamide <=> Adenosyl cobyrinate a,c diamide. 2 ATP + 2 Cob(II)yrinate a,c diamide + [Reduced NADPH---hemoprotein reductase] <=> 2 Triphosphate + 2 Adenosyl cobyrinate a,c diamide + [Oxidized NADPH---hemoprotein reductase] (R12184, EC 2.5.1.17). Catalysed by cob(I)alamin adenosyltransferase: cobO (OHM77_10040).
2) Adenosyl cobyrinate a,c diamide <=> Adenosyl cobyrinate hexaamide. Adenosyl cobyrinate a,c diamide + 4 L-Glutamine + 4 ATP + 4 H2O <=> Adenosyl cobyrinate hexaamide + 4 L-Glutamate + 4 Orthophosphate + 4 ADP (R05225, EC 6.3.5.10). Catalysed by adenosylcobyric acid synthase: OHM77_10115.
3) Adenosyl cobyrinate hexaamide <=> Adenosyl cobinamide. ATP + Adenosyl cobyrinate hexaamide + (R)-1-Aminopropan-2-ol <=> ADP + Orthophosphate + Adenosyl cobinamide (R07302, EC 6.3.1.10). Catalysed by cobalamin biosynthesis protein CobC: cobD (OHM77_10100); adenosylcobinamide-phosphate synthase: OHM77_04960, cbiB (OHM77_10105).
4) Adenosyl cobinamide <=> Adenosyl cobinamide phosphate. Adenosyl cobinamide + ATP <=> Adenosyl cobinamide phosphate + ADP (R05221, EC 2.7.1.156). Catalysed by adenosylcobinamide kinase / adenosylcobinamide-phosphate guanylyltransferase: cobU (OHM77_10125). Alternatively: Adenosyl cobinamide + GTP <=> Adenosyl cobinamide phosphate + GDP (R06558, EC 2.7.1.156). Catalysed by adenosylcobinamide kinase / adenosylcobinamide-phosphate guanylyltransferase: cobU.
Alternative to steps 3-4: Adenosyl cobyrinate hexaamide <=> Adenosyl cobinamide phosphate. Adenosyl cobyrinate hexaamide + D-1-Aminopropan-2-ol O-phosphate + ATP <=> Adenosyl cobinamide phosphate + ADP + Orthophosphate (R06529, EC 6.3.1.10). Catalysed by cobalamin biosynthesis protein CobC: cobD; adenosylcobinamide-phosphate synthase: OHM77_04960, cbiB.
5) Adenosyl cobinamide phosphate <=> Adenosine-GDP-cobinamide. Adenosyl cobinamide phosphate + GTP <=> Adenosine-GDP-cobinamide + Diphosphate (R05222, EC 2.7.7.62). Catalysed by adenosylcobinamide kinase / adenosylcobinamide-phosphate guanylyltransferase: cobU.
6) New starting compound: Dimethylbenzimidazole <=> N1-(5-Phospho-alpha-D-ribosyl)-5,6-dimethylbenzimidazole. Nicotinate D-ribonucleotide + Dimethylbenzimidazole <=> Nicotinate + N1-(5-Phospho-alpha-D-ribosyl)-5,6-dimethylbenzimidazole + H+ (R04148, EC 2.4.2.21). Catalysed by nicotinate-nucleotide--dimethylbenzimidazole phosphoribosyltransferase: cobT (OHM77_10130).
7) N1-(5-Phospho-alpha-D-ribosyl)-5,6-dimethylbenzimidazole <=> alpha-Ribazole. N1-(5-Phospho-alpha-D-ribosyl)-5,6-dimethylbenzimidazole + H2O <=> alpha-Ribazole + Orthophosphate (R04594, EC 3.1.3.73). Catalysed by alpha-ribazole phosphatase: OHM77_10205.
8) Adenosine-GDP-cobinamide + alpha-Ribazole <=> Cobamide coenzyme. Cobamide coenzyme + GMP <=> Adenosine-GDP-cobinamide + alpha-Ribazole (R05223, EC 2.7.8.26). Catalysed by adenosylcobinamide-GDP ribazoletransferase: OHM77_10200.

[Pimeloyl-ACP biosynthesis, BioC-BioH pathway, malonyl-ACP => pimeloyl-ACP (module M00572, complete in this genome)]
1) Malonyl-[acyl-carrier protein] <=> Malonyl-[acp] methyl ester. S-Adenosyl-L-methionine + Malonyl-[acyl-carrier protein] <=> S-Adenosyl-L-homocysteine + Malonyl-[acp] methyl ester (R09543, EC 2.1.1.197). Catalysed by malonyl-CoA O-methyltransferase: OHM77_05225, OHM77_10995.
